Geraniol degradation in Yersinia enterocolitica IP 10393
Subsystem of AGORA2 Yersinia enterocolitica IP 10393, a genome-scale metabolic model of Yersinia enterocolitica IP 10393, version 2.01. It holds 4 reactions and 9 genes.

1. geranyl-diphosphate diphosphate-lyase [(3R)-linalool-forming] (GDPDPL)
   Geranyl diphosphate + Water <=> (3R)-Linalool + Diphosphate  (cytosol)
   Genes: D322_RS17195 or WP_005160079.1

2. geranial:NAD+ oxidoreductase (GRNLOR)
   Water + Nicotinamide adenine dinucleotide + trans-Citral <=> Geranic acid + 2 proton + Nicotinamide adenine dinucleotide - reduced  (cytosol)
   Genes: D322_RS13020 or WP_005178403.1 or WP_005158505.1

3. 3-hydroxy-5-methylhex-4-enoyl-CoA:NAD+ oxidoreductase (HMHOR)
   3-Hydroxy-5-methylhex-4-enoyl-CoA + Nicotinamide adenine dinucleotide <=> 5-Methyl-3-oxo-4-hexenoyl-CoA + proton + Nicotinamide adenine dinucleotide - reduced  (cytosol)
   Genes: D322_RS14380 or D322_RS15795

4. 3-hydroxy-3-(4-methylpent-3-en-1-yl)glutaryl-CoA acetate-lyase (HMPGCOAAL)
   3-Hydroxy-3-(4-methylpent-3-en-1-yl)glutaryl-CoA <=> 7-Methyl-3-oxo-6-octenoyl-CoA + Acetate  (cytosol)
   Genes: WP_005164889.1 or D322_RS15365